AGORA2 Staphylococcus aureus HI168: Biotin metabolism
Organism: Staphylococcus aureus HI168
5 reactions and 6 genes.

reaction | equation | compartment | EC | gene rule | PMID
AOXSr: 8-amino-7-oxononanoate synthase | L-alanine + proton + Pimeloyl-CoA ⇌ 8-Amino-7-oxononanoate + Carbon dioxide + Coenzyme A | cytosol | 2.3.1.47 | - | -
AMAOTr: adenosylmethionine-8-amino-7-oxononanoate transaminase | 8-Amino-7-oxononanoate + S-Adenosyl-L-methionine ⇌ S-Adenosyl-4-methylthio-2-oxobutanoate + 7,8-Diaminononanoate | cytosol | 2.6.1.62 | 1157001.3.266.peg | -
DBTS: dethiobiotin synthase | ATP + Carbon dioxide + 7,8-Diaminononanoate → ADP + Dethiobiotin + 3 proton + hydrogenphosphate | cytosol | 6.3.3.3 | 1157001.3.267.peg | -
BTS4: Biotin synthase | S-Adenosyl-L-methionine + Dethiobiotin + Sulfur → Biotin + 5-Deoxyadenosine + proton + L-methionine | cytosol | 2.8.1.6 | 1157001.3.265.peg | -
BTNCLi: biotin-carboxyl-carrier-protein:carbon-dioxide ligase (ADP-forming) | Holocarboxylase (biotin covalent bound to Lys residue of apoC) + ATP + Bicarbonate → ADP + Carboxybiotin-carboxyl-carrier protein + proton + hydrogenphosphate | cytosol | - | SW7_RS14440 and SW7_RS13790 and unknown gene and SW7_RS14445 | -

Genes: 1157001.3.266.peg, SW7_RS14440, SW7_RS13790, SW7_RS14445, 1157001.3.265.peg, 1157001.3.267.peg